Protein assembly in Homo sapiens
Subsystem of HealthyGEM (ssbio/Alveolar-Macrophage), a genome-scale metabolic model of Homo sapiens. It holds 8 reactions and 6 genes.

1. MAR05151
   1827 ATP + 13 glycyl-tRNA(gly) + 1828 H2O + 63 L-alanyl-tRNA(ala) + 27 L-arginyl-tRNA(arg) + 17 L-asparaginyl-tRNA(asn) + 36 L-aspartyl-tRNA(asp) + 35 L-cysteinyl-tRNA(cys) + 20 L-glutaminyl-tRNA(gln) + 62 L-glutamyl-tRNA(glu) + 16 L-histidyl-tRNA(his) + 9 L-isoleucyl-tRNA(ile) + 64 L-leucyl-tRNA(leu) + 60 L-lysyl-tRNA(lys) + 7 L-methionyl-tRNA(met) + 35 L-phenylalanyl-tRNA(phe) + 24 L-prolyl-tRNA(pro) + 28 L-seryl-tRNA(ser) + 29 L-threonyl-tRNA(thr) + 2 L-tryptophanyl-tRNA(trp) + 19 L-tyrosyl-tRNA(tyr) + 43 L-valyl-tRNA(val) → 1827 ADP + albumin + 2425 H+ + 1827 Pi + 63 tRNA(ala) + 27 tRNA(arg) + 17 tRNA(asn) + 36 tRNA(asp) + 35 tRNA(cys) + 20 tRNA(gln) + 62 tRNA(glu) + 13 tRNA(gly) + 16 tRNA(his) + 9 tRNA(ile) + 64 tRNA(leu) + 60 tRNA(lys) + 7 tRNA(met) + 35 tRNA(phe) + 24 tRNA(pro) + 28 tRNA(ser) + 29 tRNA(thr) + 2 tRNA(trp) + 19 tRNA(tyr) + 43 tRNA(val)  (cytosol)
   Genes: ALB

2. MAR05153
   1254 ATP + 24 glycyl-tRNA(gly) + 1255 H2O + 26 L-alanyl-tRNA(ala) + 7 L-arginyl-tRNA(arg) + 19 L-asparaginyl-tRNA(asn) + 24 L-aspartyl-tRNA(asp) + 3 L-cysteinyl-tRNA(cys) + 18 L-glutaminyl-tRNA(gln) + 32 L-glutamyl-tRNA(glu) + 13 L-histidyl-tRNA(his) + 20 L-isoleucyl-tRNA(ile) + 51 L-leucyl-tRNA(leu) + 34 L-lysyl-tRNA(lys) + 10 L-methionyl-tRNA(met) + 27 L-phenylalanyl-tRNA(phe) + 19 L-prolyl-tRNA(pro) + 25 L-seryl-tRNA(ser) + 30 L-threonyl-tRNA(thr) + 3 L-tryptophanyl-tRNA(trp) + 6 L-tyrosyl-tRNA(tyr) + 27 L-valyl-tRNA(val) → 1254 ADP + antitrypsin + 1657 H+ + 1254 Pi + 26 tRNA(ala) + 7 tRNA(arg) + 19 tRNA(asn) + 24 tRNA(asp) + 3 tRNA(cys) + 18 tRNA(gln) + 32 tRNA(glu) + 24 tRNA(gly) + 13 tRNA(his) + 20 tRNA(ile) + 51 tRNA(leu) + 34 tRNA(lys) + 10 tRNA(met) + 27 tRNA(phe) + 19 tRNA(pro) + 25 tRNA(ser) + 30 tRNA(thr) + 3 tRNA(trp) + 6 tRNA(tyr) + 27 tRNA(val)  (cytosol)
   Genes: SERPINA1

3. MAR05156
   261 ATP + 3 glycyl-tRNA(gly) + 262 H2O + 3 L-alanyl-tRNA(ala) + L-arginyl-tRNA(arg) + L-asparaginyl-tRNA(asn) + 13 L-aspartyl-tRNA(asp) + L-cysteinyl-tRNA(cys) + 3 L-glutaminyl-tRNA(gln) + 9 L-glutamyl-tRNA(glu) + L-histidyl-tRNA(his) + 8 L-isoleucyl-tRNA(ile) + 10 L-leucyl-tRNA(leu) + 7 L-lysyl-tRNA(lys) + 5 L-methionyl-tRNA(met) + 3 L-phenylalanyl-tRNA(phe) + 5 L-prolyl-tRNA(pro) + 3 L-seryl-tRNA(ser) + L-threonyl-tRNA(thr) + 4 L-tyrosyl-tRNA(tyr) + 6 L-valyl-tRNA(val) → 261 ADP + 334 H+ + mitoApo-[ACP] + 261 Pi + 3 tRNA(ala) + tRNA(arg) + tRNA(asn) + 13 tRNA(asp) + tRNA(cys) + 3 tRNA(gln) + 9 tRNA(glu) + 3 tRNA(gly) + tRNA(his) + 8 tRNA(ile) + 10 tRNA(leu) + 7 tRNA(lys) + 5 tRNA(met) + 3 tRNA(phe) + 5 tRNA(pro) + 3 tRNA(ser) + tRNA(thr) + 4 tRNA(tyr) + 6 tRNA(val)  (cytosol)

4. MAR05157
   249 ATP + 3 glycyl-tRNA(gly) + 250 H2O + 5 L-alanyl-tRNA(ala) + 4 L-arginyl-tRNA(arg) + L-asparaginyl-tRNA(asn) + 4 L-aspartyl-tRNA(asp) + 3 L-glutaminyl-tRNA(gln) + 8 L-glutamyl-tRNA(glu) + 4 L-isoleucyl-tRNA(ile) + 12 L-leucyl-tRNA(leu) + 9 L-lysyl-tRNA(lys) + 2 L-methionyl-tRNA(met) + 4 L-phenylalanyl-tRNA(phe) + 4 L-prolyl-tRNA(pro) + 9 L-seryl-tRNA(ser) + 3 L-threonyl-tRNA(thr) + L-tryptophanyl-tRNA(trp) + 7 L-valyl-tRNA(val) → 249 ADP + apoC1 + 333 H+ + 249 Pi + 5 tRNA(ala) + 4 tRNA(arg) + tRNA(asn) + 4 tRNA(asp) + 3 tRNA(gln) + 8 tRNA(glu) + 3 tRNA(gly) + 4 tRNA(ile) + 12 tRNA(leu) + 9 tRNA(lys) + 2 tRNA(met) + 4 tRNA(phe) + 4 tRNA(pro) + 9 tRNA(ser) + 3 tRNA(thr) + tRNA(trp) + 7 tRNA(val)  (cytosol)
   Genes: APOC1

5. MAR05159
   297 ATP + 3 glycyl-tRNA(gly) + 298 H2O + 15 L-alanyl-tRNA(ala) + 4 L-arginyl-tRNA(arg) + 7 L-aspartyl-tRNA(asp) + 6 L-glutaminyl-tRNA(gln) + 5 L-glutamyl-tRNA(glu) + L-histidyl-tRNA(his) + 11 L-leucyl-tRNA(leu) + 6 L-lysyl-tRNA(lys) + 3 L-methionyl-tRNA(met) + 4 L-phenylalanyl-tRNA(phe) + 3 L-prolyl-tRNA(pro) + 12 L-seryl-tRNA(ser) + 5 L-threonyl-tRNA(thr) + 3 L-tryptophanyl-tRNA(trp) + 2 L-tyrosyl-tRNA(tyr) + 9 L-valyl-tRNA(val) → 297 ADP + apoC3 + 394 H+ + 297 Pi + 15 tRNA(ala) + 4 tRNA(arg) + 7 tRNA(asp) + 6 tRNA(gln) + 5 tRNA(glu) + 3 tRNA(gly) + tRNA(his) + 11 tRNA(leu) + 6 tRNA(lys) + 3 tRNA(met) + 4 tRNA(phe) + 3 tRNA(pro) + 12 tRNA(ser) + 5 tRNA(thr) + 3 tRNA(trp) + 2 tRNA(tyr) + 9 tRNA(val)  (cytosol)
   Genes: APOC3

6. MAR05165
   951 ATP + 18 glycyl-tRNA(gly) + 952 H2O + 39 L-alanyl-tRNA(ala) + 34 L-arginyl-tRNA(arg) + L-asparaginyl-tRNA(asn) + 11 L-aspartyl-tRNA(asp) + 2 L-cysteinyl-tRNA(cys) + 32 L-glutaminyl-tRNA(gln) + 40 L-glutamyl-tRNA(glu) + 2 L-histidyl-tRNA(his) + 2 L-isoleucyl-tRNA(ile) + 41 L-leucyl-tRNA(leu) + 13 L-lysyl-tRNA(lys) + 8 L-methionyl-tRNA(met) + 4 L-phenylalanyl-tRNA(phe) + 8 L-prolyl-tRNA(pro) + 14 L-seryl-tRNA(ser) + 12 L-threonyl-tRNA(thr) + 8 L-tryptophanyl-tRNA(trp) + 4 L-tyrosyl-tRNA(tyr) + 24 L-valyl-tRNA(val) → 951 ADP + apoE + 1264 H+ + 951 Pi + 39 tRNA(ala) + 34 tRNA(arg) + tRNA(asn) + 11 tRNA(asp) + 2 tRNA(cys) + 32 tRNA(gln) + 40 tRNA(glu) + 18 tRNA(gly) + 2 tRNA(his) + 2 tRNA(ile) + 41 tRNA(leu) + 13 tRNA(lys) + 8 tRNA(met) + 4 tRNA(phe) + 8 tRNA(pro) + 14 tRNA(ser) + 12 tRNA(thr) + 8 tRNA(trp) + 4 tRNA(tyr) + 24 tRNA(val)  (cytosol)
   Genes: APOE

7. MAR05166, EC 3.4.24.19
   801 ATP + 11 glycyl-tRNA(gly) + 802 H2O + 23 L-alanyl-tRNA(ala) + 17 L-arginyl-tRNA(arg) + 5 L-asparaginyl-tRNA(asn) + 16 L-aspartyl-tRNA(asp) + 19 L-glutaminyl-tRNA(gln) + 30 L-glutamyl-tRNA(glu) + 6 L-histidyl-tRNA(his) + 41 L-leucyl-tRNA(leu) + 22 L-lysyl-tRNA(lys) + 4 L-methionyl-tRNA(met) + 8 L-phenylalanyl-tRNA(phe) + 10 L-prolyl-tRNA(pro) + 16 L-seryl-tRNA(ser) + 12 L-threonyl-tRNA(thr) + 5 L-tryptophanyl-tRNA(trp) + 7 L-tyrosyl-tRNA(tyr) + 15 L-valyl-tRNA(val) → 801 ADP + apoA1 + 1061 H+ + 801 Pi + 23 tRNA(ala) + 17 tRNA(arg) + 5 tRNA(asn) + 16 tRNA(asp) + 19 tRNA(gln) + 30 tRNA(glu) + 11 tRNA(gly) + 6 tRNA(his) + 41 tRNA(leu) + 22 tRNA(lys) + 4 tRNA(met) + 8 tRNA(phe) + 10 tRNA(pro) + 16 tRNA(ser) + 12 tRNA(thr) + 5 tRNA(trp) + 7 tRNA(tyr) + 15 tRNA(val)  (cytosol)
   Genes: BMP1

8. PROTEIN_BS (MAR13078)
   0.6 alanine + 0.377 arginine + 0.2881 asparagine + 0.359 aspartate + 0.145 cysteine + 0.386 glutamate + 0.322 glutamine + 0.538 glycine + 0.143 histidine + 0.324 isoleucine + 0.564 leucine + 0.57 lysine + 0.138 methionine + 0.219 phenylalanine + 0.313 proline + 0.43 serine + 0.386 threonine + 0.044 tryptophan + 0.182 tyrosine + 0.416 valine → [protein]  (cytosol)